Anaplerotic Reactions in an organism or community that the file does not name
Subsystem of SRR9221959.asm1 (Gibbons-Lab/2021_microbiome_course_data), a genome-scale metabolic model of an organism or community that the file does not name. It holds 4 reactions and 4 genes.
The model file names no subsystems; reactions are grouped by the subsystem or pathway that their identifiers have in BiGG, VMH, KEGG or MetaCyc, so a group may be only a fragment of its pathway.

1. Malic enzyme (NAD) (ME1), EC 1.1.1.38, 1.1.1.39
   L-Malate + Nicotinamide adenine dinucleotide -> CO2 + Nicotinamide adenine dinucleotide - reduced + Pyruvate  (cytosol)
   Genes: k79_28_28

2. Malic enzyme (NADP) (ME2), EC 1.1.1.40
   L-Malate + Nicotinamide adenine dinucleotide phosphate -> CO2 + Nicotinamide adenine dinucleotide phosphate - reduced + Pyruvate  (cytosol)
   Genes: k79_28_28

3. Inorganic diphosphatase (PPA), EC 3.6.1.1
   H2O + Diphosphate -> H+ + 2 Phosphate  (cytosol)
   Genes: k79_20_38 or k79_38_41 or k79_88_46

4. Inorganic triphosphatase (PPA2), EC 3.6.1.25
   H2O + Inorganic triphosphate -> H+ + Phosphate + Diphosphate  (cytosol)
   Genes: k79_38_41 or k79_88_46

Genes: k79_28_28, k79_20_38, k79_38_41, k79_88_46